A KEGG organism pathway
Organism: Pseudomonas syringae CC1557 (Prokaryotes > Bacteria > other Gammaproteobacteria > Pseudomonas)
Projected from a reference pathway through KEGG orthologs, so not all of it need apply to this organism.

Genes:
N018_20635: glutathione peroxidase [K00432; EC 1.11.1.9]
N018_07065: glutathione peroxidase [K00432; EC 1.11.1.9]
N018_07350: Gpo [K00432; EC 1.11.1.9]

Name of this pathway: Arachidonic acid metabolism - Pseudomonas syringae CC1557
KEGG pathway psyr00590
Class: Metabolism > Lipid metabolism
